One subsystem of workspaceTestingODEs (franciscozorrilla/Chalmers-iGEM2018), a genome-scale metabolic model of an organism or community that the file does not name: 5 reactions.

- (S)-2-Acetolactate + CO2 <-> 2 Pyruvate in the c_bth. pyruvate:pyruvate acetaldehydetransferase (decarboxylating); (EC 2.2.1.6), no gene assigned.
- ATP + Dephospho-CoA -> ADP + Coenzyme A in the c_bth. ATP:dephospho-CoA 3'-phosphotransferase (EC 2.7.1.24), no gene assigned.
- ATP + Pantetheine -> ADP + Pantetheine 4'-phosphate in the c_bth. ATP:pantothenate 4'-phosphotransferase (EC 2.7.1.33, 2.7.1.34), no gene assigned.
- ATP + Pantothenate -> D-4'-Phosphopantothenate + ADP in the c_bth. ATP:pantothenate 4'-phosphotransferase (EC 2.7.1.33), no gene assigned.
- ATP + N-((R)-Pantothenoyl)-L-cysteine -> ADP + (R)-4'-Phosphopantothenoyl-L-cysteine in the c_bth. ATP:pantothenate 4'-phosphotransferase (EC 2.7.1.33), no gene assigned.

Subsystem: Pantothenate and CoA biosynthesis